AGORA2 Escherichia coli 3 2608: Fructose and mannose metabolism
Organism: Escherichia coli 3 2608
29 reactions and 51 genes.

1. alpha-D-mannosyl-3-phosphoglycerate phosphohydrolase
   2-(alpha-D-Mannosyl)-3-phosphoglycerate + H2O <-> H+ + 2(alpha-D-Mannosyl)-D-glycerate + phosphate  (cytosol)
   Genes: WP_000213425.1

2. ATP:erythritol 4-phosphotransferase
   ATP + Erythritol <-> ADP + D-Erythritol 4-phosphate  (cytosol)
   Genes: EC32608_RS08180 or WP_000136788.1

3. Fructose-2, 6-Bisphosphate 2-Phosphatase, EC 3.1.3.46
   beta-D-fructofuranose 2,6-bisphosphate(4-) + H2O -> D-Fructose 6-phosphate + phosphate  (cytosol)
   Genes: EC32608_RS03225
   KEGG R02731; MetaNetX MNXR99466

4. ADP:D-fructose-6-phosphate 1-phosphotransferase
   ADP + D-Fructose 6-phosphate <-> AMP + D-Fructose 1,6-bisphosphate + H+  (cytosol)
   Genes: WP_000621656.1 or EC32608_RS06980 or WP_000350265.1 or EC32608_RS09070 or WP_001435128.1

5. mannitol-1-phosphate 5-dehydrogenase, EC 1.1.1.17
   D-Mannitol 1-phosphate + NAD+ <-> D-Fructose 6-phosphate + H+ + NADH  (cytosol)
   Genes: (WP_071529661.1 or EC32608_RS09830 or WP_000645405.1 or WP_071525581.1) or (EC32608_RS09830 or WP_071529661.1 or WP_000645405.1 or WP_071525581.1)
   MetaNetX MNXR83262

6. Mannose-6-Phosphate Isomerase, EC 5.3.1.8
   D-Mannose 6-phosphate <-> D-Fructose 6-phosphate  (cytosol)
   Genes: EC32608_RS20690 or EC32608_RS18085 or WP_001170701.1
   KEGG R01819; MetaNetX MNXR101382

7. sorbitol-6-phosphate dehydrogenase, EC 1.1.1.140
   NAD+ + D-Sorbitol 6-phosphate <-> D-Fructose 6-phosphate + H+ + NADH  (cytosol)
   Genes: EC32608_RS14940 or EC32608_RS14940
   MetaNetX MNXR84172

8. L-fucose isomerase, EC 5.3.1.25
   L-fucose <-> L-fuculose  (cytosol)
   Genes: EC32608_RS14420 or WP_000724173.1
   MetaNetX MNXR2192

9. L-fuculokinase, EC 2.7.1.51
   ATP + L-fuculose -> ADP + L-Fuculose 1-phosphate + H+  (cytosol)
   Genes: (EC32608_RS14415 or WP_000808376.1) or WP_001171691.1
   MetaNetX MNXR2193

10. L-fuculose 1-phosphate aldolase, EC 4.1.2.17
   L-Fuculose 1-phosphate <-> Dihydroxyacetone phosphate + (S)-lactaldehyde  (cytosol)
   Genes: EC32608_RS14430 or EC32608_RS12155
   MetaNetX MNXR82812

11. D-Fructose 1-Phosphate D-Glyceraldehyde-3-Phosphate-Lyase, EC 4.1.2.13
   D-Fructose 1-phosphate <-> Dihydroxyacetone phosphate + D-Glyceraldehyde  (cytosol)
   Genes: EC32608_RS13715
   Rhea 30854; KEGG R02568; MetaNetX MNXR99460

12. Rhamnulose-1-phosphate aldolase, EC 4.1.2.19
   L-Rhamnulose 1-phosphate <-> Dihydroxyacetone phosphate + (S)-lactaldehyde  (cytosol)
   Genes: EC32608_RS08305 or WP_001179764.1
   MetaNetX MNXR84117

13. Triokinase, EC 2.7.1.28
   ATP + D-Glyceraldehyde -> ADP + Glyceraldehyde 3-phosphate + H+  (cytosol)
   Genes: EC32608_RS03085 or WP_001298991.1
   KEGG R01059; MetaNetX MNXR104940

14. Fucokinase, EC 2.7.1.52
   ATP + L-fucose -> ADP + L-Fucose 1-phosphate + H+  (cytosol)
   Genes: WP_000091263.1 or EC32608_RS17535
   MetaNetX MNXR99595

15. Mannose-1-Phosphate Guanylyltransferase (GDP), EC 2.7.7.22
   GDP + H+ + D-Mannose 1-phosphate -> GDP-alpha-D-mannose(2-) + phosphate  (cytosol)
   Genes: EC32608_RS18085 or EC32608_RS18085
   Rhea 12908; KEGG R00883; MetaNetX MNXR101376

16. GDP-D-Mannose Dehydratase, EC 4.2.1.47
   GDP-alpha-D-mannose(2-) -> GDP-4-dehydro-6-deoxy-alpha-D-mannose(2-) + H2O  (cytosol)
   Genes: EC32608_RS18065 or WP_000048190.1
   Rhea 23823; KEGG R00888; MetaNetX MNXR100377

17. GDP-L-Fucose Synthase, EC 1.1.1.271
   GDP-4-dehydro-6-deoxy-alpha-D-mannose(2-) + H+ + NADPH -> GDP-L-fucose(2-) + NADP+  (cytosol)
   Genes: EC32608_RS18070
   Rhea 18888; KEGG R05692; MetaNetX MNXR100108

18. Alpha-galactosidase (EC 3.2.1.22)
   H2O + mannotriose (beta-1,4) <-> D-Galactose + Melibiose  (cytosol)
   Genes: EC32608_RS07165
   MetaNetX MNXR79744

19. mannitol 1 phosphatase
   H2O + D-Mannitol 1-phosphate -> D-Mannitol + phosphate  (cytosol)
   Genes: EC32608_RS18825
   MetaNetX MNXR33003

20. mannitol:NAD+ 1-oxidoreductase
   D-Mannitol + NAD+ <-> H+ + D-Mannose + NADH  (cytosol)
   Genes: WP_000228389.1

21. Hexokinase (D-Mannose:ATP), EC 2.7.1.1, 2.7.1.7
   ATP + D-Mannose -> ADP + H+ + D-Mannose 6-phosphate  (cytosol)
   Rhea 11031; KEGG R01326; MetaNetX MNXR95795

22. Phosphomannomutase, EC 5.4.2.8
   D-Mannose 1-phosphate <-> D-Mannose 6-phosphate  (cytosol)
   Genes: EC32608_RS18090
   Rhea 11143; KEGG R01818; MetaNetX MNXR101729

23. L-rhamnose isomerase, EC 5.3.1.14
   L-Rhamnose <-> L-Rhamnulose  (cytosol)
   Genes: (EC32608_RS08300 or WP_001300077.1) or (EC32608_RS08300 or WP_001300077.1)
   MetaNetX MNXR4630

24. rhamnulokinase, EC 2.7.1.5
   ATP + L-Rhamnulose -> ADP + H+ + L-Rhamnulose 1-phosphate  (cytosol)
   Genes: WP_000144076.1 or EC32608_RS08295
   MetaNetX MNXR4631

25. salicylaldehyde:NAD+ oxidoreductase
   H2O + NAD+ + Salicylaldehyde <-> 2 H+ + NADH + Salicylic acid, o-Hydroxybenzoic acid  (cytosol)
   Genes: WP_001289165.1 or EC32608_RS10735 or WP_000799956.1

26. L-sorbose 1-phosphate reductase, EC 1.1.1.-
   NADPH + L-Sorbose 1-phosphate <-> NADP+ + D-Sorbitol 6-phosphate  (cytosol)
   Genes: WP_000853221.1
   MetaNetX MNXR59462

27. xylose isomerase, EC 5.3.1.5
   D-glucose <-> D-Fructose  (cytosol)
   Genes: (WP_001149592.1 or EC32608_RS10005) or (WP_000790009.1 or EC32608_RS07645)
   MetaNetX MNXR93649

28. Hexokinase (D-Fructose:ATP), EC 2.7.1.1, 2.7.1.4
   ATP + D-Fructose -> ADP + D-Fructose 6-phosphate + H+  (cytosol)
   KEGG R00867; MetaNetX MNXR100614

29. Ketohexokinase, EC 2.7.1.3
   ATP + D-Fructose -> ADP + D-Fructose 1-phosphate + H+  (cytosol)
   Genes: EC32608_RS07915
   Rhea 18148; KEGG R00866; MetaNetX MNXR100936